Folate metabolism in Helicobacter pylori CPY1662
Subsystem of AGORA2 Helicobacter pylori CPY1662, a genome-scale metabolic model of Helicobacter pylori CPY1662, version 2.01. It holds 25 reactions and 20 genes.
Reactions are grouped by the subsystem they have in other AGORA2 strains.

1. 4-amino-4-deoxychorismate synthase, EC 2.6.1.85
   chorismate + L-glutamine -> 4-amino-4-deoxychorismate + L-glutamate  (cytoplasm)
   Genes: 992015.3.1346_21.peg or 992015.3.546_22.peg

2. 4-aminobenzoate synthase, EC 4.1.3.38
   4-amino-4-deoxychorismate -> 4-Aminobenzoate + H+ + Pyruvate  (cytoplasm)
   Genes: 992015.3.546_22.peg

3. dihydropteroate synthase, EC 2.5.1.15
   2-Amino-4-hydroxy-6-hydroxymethyl-7,8-dihydropteridine + 4-Aminobenzoate -> Dihydropteroate + H2O  (cytoplasm)
   Genes: WP_001920063.1 or HPCPY1662_RS08405 or WP_001919919.1

4. dihydrofolate synthase, EC 6.3.2.12
   ATP + Dihydropteroate + L-glutamate -> ADP + 7,8-Dihydrofolate + H+ + phosphate  (cytoplasm)
   Genes: 992015.3.1552_11_19.peg

5. dihydrofolate reductase, EC 1.5.1.3
   7,8-Dihydrofolate + NADP+ <-> Folate + NADPH  (cytoplasm)
   Genes: HPCPY1662_RS08405

6. Dihydrofolate Reductase, EC 1.5.1.3
   7,8-Dihydrofolate + H+ + NADPH <-> NADP+ + 5,6,7,8-Tetrahydrofolate  (cytoplasm)
   Genes: 992015.3.1292_13.peg

7. 5-Formyltetrahydrofolate:L-glutamate N-formiminotransferase
   5-formyltetrahydrofolate(2-) + L-glutamate <-> H+ + N-Formyl-L-glutamate + 5,6,7,8-Tetrahydrofolate  (cytoplasm)
   Genes: WP_025455097.1 or HPCPY1662_RS07925

8. TetrahydrofolateL-glutamate gamma-ligase (ADP-forming), EC 6.3.2.17
   ATP + L-glutamate + 5,6,7,8-Tetrahydrofolate -> ADP + H+ + phosphate + Tetrahydrofolyl-[Glu](2)  (cytoplasm)
   Genes: 992015.3.1552_11_19.peg

9. Glutamate formiminotransferase (EC 2.1.2.5) @ Glutamate formyltransferase
   5-Formiminotetrahydrofolate + L-glutamate <-> N-Formimidoyl-L-glutamate + H+ + 5,6,7,8-Tetrahydrofolate  (cytoplasm)
   Genes: HPCPY1662_RS07925 or WP_025455097.1

10. dihydropteroate synthase, EC 2.5.1.15
   2-Amino-4-hydroxy-6-hydroxymethyl-7,8-dihydropteridine diphosphate + 4-Aminobenzoate -> Dihydropteroate + Diphosphate  (cytoplasm)
   Genes: 992015.3.1292_13.peg

11. Folylpolyglutamate Synthetase (10Fthf), EC 6.3.2.17
   10-Formyltetrahydrofolate + ATP + 4 L-glutamate -> 10-formyltetrahydrofolate-[Glu](5) + ADP + 3 H2O + H+ + phosphate  (cytoplasm)
   Genes: HPCPY1662_RS09640 and HPCPY1662_RS09640

12. Meso-diaminopimelate D-dehydrogenase, EC 1.4.1.16
   meso-2,6-Diaminoheptanedioate + H2O + NADP+ <-> H+ + L-2-Amino-6-oxopimelate + NADPH + Ammonium  (cytoplasm)
   Genes: 992015.3.549.peg

13. Dihydroneopterin triphosphate pyrophosphatase, EC 3.6.1.-
   7,8-dihydroneopterin 3-triphosphate(4-) + H2O -> Dihydroneopterin monophosphate + H+ + Diphosphate  (cytoplasm)

14. Dihydroneopterin monophosphate dephosphorylase, EC 3.6.1.-
   Dihydroneopterin monophosphate + H2O -> Dihydroneopterin + phosphate  (cytoplasm)

15. dihydroneopterin aldolase, EC 4.1.2.25
   Dihydroneopterin -> 2-Amino-4-hydroxy-6-hydroxymethyl-7,8-dihydropteridine + glycolaldehyde  (cytoplasm)
   Genes: 992015.3.1497_7.peg or 992015.3.300_7.peg

16. 2-amino-4-hydroxy-6-hydroxymethyldihydropteridine diphosphokinase, EC 2.7.6.3
   2-Amino-4-hydroxy-6-hydroxymethyl-7,8-dihydropteridine + ATP -> 2-Amino-4-hydroxy-6-hydroxymethyl-7,8-dihydropteridine diphosphate + AMP + H+  (cytoplasm)
   Genes: 992015.3.423.peg

17. 5-Formethyltetrahydrofolate Cyclo-Ligase, EC 6.3.3.2
   5-formyltetrahydrofolate(2-) + ATP -> ADP + 5,10-Methenyltetrahydrofolate + phosphate  (cytoplasm)
   Genes: WP_001919178.1 or HPCPY1662_RS03485

18. Methenyltetrahydrofolate Cyclohydrolase, EC 3.5.4.9
   H2O + 5,10-Methenyltetrahydrofolate <-> 10-Formyltetrahydrofolate + H+  (cytoplasm)
   Genes: HPCPY1662_RS06625 and HPCPY1662_RS06625

19. formyltetrahydrofolate deformylase, EC 3.5.1.10
   10-Formyltetrahydrofolate + H2O -> Formate + H+ + 5,6,7,8-Tetrahydrofolate  (cytoplasm)
   Genes: HPCPY1662_RS08965 or WP_001920152.1

20. Methylenetetrahydrofolate Dehydrogenase (NADP), EC 1.5.1.5
   5,10-Methylenetetrahydrofolate + NADP+ <-> 5,10-Methenyltetrahydrofolate + NADPH  (cytoplasm)
   Genes: HPCPY1662_RS06625 and HPCPY1662_RS06625

21. GTP 7, 8-8, 9-Dihydrolase, EC 3.5.4.16
   GTP + H2O -> Formamidopyrimidine nucleoside triphosphate  (cytoplasm)
   Genes: HPCPY1662_RS07060

22. Formamidopyrimidine Nucleoside Triphosphate 7, 8-8, 9-Dihydrolase, EC 3.5.4.16
   Formamidopyrimidine nucleoside triphosphate + H2O -> 2,5-Diaminopyrimidine nucleoside triphosphate + Formate + H+  (cytoplasm)
   Genes: HPCPY1662_RS07060

23. GTP 7, 8-8, 9-Dihydrolase, EC 3.5.4.16
   2,5-Diaminopyrimidine nucleoside triphosphate -> 2,5-Diamino-6-(5-triphosphoryl-3,4-trihydroxy-2-oxopentyl)- amino-4-oxopyrimidine  (cytoplasm)
   Genes: HPCPY1662_RS07060

24. 2-Amino-4-Hydroxy-6- (Erythro-1, 2, 3-Trihydroxypropyl) Dihydropteridine Triphosphate 7, 8-8, 9-Dihydrolase, EC 3.5.4.16
   7,8-dihydroneopterin 3-triphosphate(4-) + H2O -> 2,5-Diamino-6-(5-triphosphoryl-3,4-trihydroxy-2-oxopentyl)- amino-4-oxopyrimidine  (cytoplasm)
   Genes: HPCPY1662_RS07060

25. 5-Methyltetrahydrofolate:NAD+ Oxidoreductase / Ec:1.5.1.20
   5-Methyltetrahydrofolate + NAD+ <-> 2 H+ + 5,10-Methylenetetrahydrofolate + NADH  (cytoplasm)